Glycine, serine and threonine metabolism in Streptococcus sp. FDAARGOS_522
Subsystem of 2420310.3 (emmamglass/Bacterial_Pathogens_GENRE_Database), a genome-scale metabolic model of Streptococcus sp. FDAARGOS_522. It holds 17 reactions and 21 genes.
The model file names no subsystems; reactions are grouped by the subsystem or pathway that their identifiers have in BiGG, VMH, KEGG or MetaCyc, so a group may be only a fragment of its pathway.
The model names genes by KEGG entries, such as gtn:GTNG_2272. These are probably homologs, not this organism's own genes.

1. R09800, EC 3.5.4.44
   Ectoine + H2O <-> (2S)-2-acetamido-4-aminobutanoate  (cytosol)
   Genes: gtn:GTNG_2272 or rel:REMIM1_PC00118 or vil:CFK37_11340

2. D-Glycerate Dehydrogenase, EC 1.1.1.26, 1.1.1.29, 1.1.1.81
   NAD + Glycerate <-> Hydroxypyruvate + NADH + H+  (cytosol)
   Genes: sgc:A964_1726

3. L-O-Phosphoserine phosphohydrolase, EC 3.1.3.3
   phosphoserine + H2O -> Phosphate + L-Serine  (cytosol)
   Genes: pdc:CDIF630_02014 or sag:SAG0625

4. L-Serine Ammonia-Lyase, EC 4.2.1.13, 4.3.1.17, 4.3.1.19
   L-Serine -> NH3 + Pyruvate  (cytosol)
   Genes: sag:SAG2145 or sagm:BSA_21580

5. 5,10-Methylenetetrahydrofolate:glycine hydroxymethyltransferase, EC 2.1.2.1
   L-Serine + Tetrahydrofolate <-> H2O + Glycine + 5-10-Methylenetetrahydrofolate  (cytosol)
   Genes: sagm:BSA_11440

6. Rxn0-5234.M.Chlamyexp.L-Allo-Threonine, EC 4.1.2.48, 4.1.2.49, 4.1.2.5
   L-Allothreonine <-> Glycine + Acetaldehyde  (cytosol)
   Genes: sagm:BSA_18270

7. Threonine Aldolase, EC 4.1.2.5
   L-Threonine <-> Glycine + Acetaldehyde  (cytosol)
   Genes: sagm:BSA_18270

8. S-Aminomethyldihydrolipoylprotein:(6S)-Tetrahydrofolate Aminomethyltransferase (Ammonia-Forming), EC 2.1.2.10
   S-Aminomethyldihydrolipoylprotein + Tetrahydrofolate <-> NH3 + 5-10-Methylenetetrahydrofolate + Dihydrolipolprotein  (cytosol)
   Genes: led:BBK82_43710

9. dihydrolipoylprotein:NAD+ oxidoreductase, EC 1.8.1.4
   NAD + Dihydrolipolprotein <-> NADH + Lipoylprotein + H+  (cytosol)
   Genes: ckn:Calkro_1927 or sag:SAG0881

10. 3Php Transaminase, EC 2.6.1.52
   2-Oxoglutarate + phosphoserine <-> 3-Phosphonooxypyruvate + L-Glutamate  (cytosol)
   Genes: sagm:BSA_16340

11. Phosphoglycerate Dehydrogenase, EC 1.1.1.95
   NAD + 3-Phosphoglycerate <-> NADH + H+ + 3-Phosphonooxypyruvate  (cytosol)
   Genes: sagm:BSA_16320

12. Aspartate Kinase, EC 2.7.2.4
   ATP + L-Aspartate <-> ADP + 4-Phospho-L-aspartate  (cytosol)
   Genes: sag:SAG0339

13. Aspartate-Semialdehyde Dehydrogenase, EC 1.2.1.11
   4-Phospho-L-aspartate + NADPH + H+ <-> L-Aspartate4-semialdehyde + NADP + Phosphate  (cytosol)
   Genes: kci:CKCE_0405 or sagm:BSA_11250

14. Homoserine Dehydrogenase, EC 1.1.1.3
   L-Homoserine + NAD <-> NADH + H+ + L-Aspartate4-semialdehyde  (cytosol)
   Genes: sagm:BSA_11890

15. Homoserine Dehydrogenase, EC 1.1.1.3
   NADP + L-Homoserine <-> NADPH + H+ + L-Aspartate4-semialdehyde  (cytosol)
   Genes: sagm:BSA_11890

16. ATP:L-homoserine O-phosphotransferase, EC 2.7.1.39
   ATP + L-Homoserine -> ADP + H+ + O-Phospho-L-homoserine  (cytosol)
   Genes: sagl:GBS222_0950

17. O-Phospho-L-homoserine phospho-lyase (adding water), EC 4.2.3.1, 4.2.99.2
   O-Phospho-L-homoserine + H2O -> Phosphate + L-Threonine  (cytosol)
   Genes: sagm:BSA_880

Genes: ckn:Calkro_1927, sag:SAG0881, kci:CKCE_0405, sagm:BSA_11250, sag:SAG2145, sagm:BSA_21580, gtn:GTNG_2272, rel:REMIM1_PC00118, vil:CFK37_11340, sgc:A964_1726, pdc:CDIF630_02014, sag:SAG0625, led:BBK82_43710, sagm:BSA_16340, sagm:BSA_880, sagm:BSA_18270, sag:SAG0339, sagm:BSA_16320, sagm:BSA_11440, sagm:BSA_11890, sagl:GBS222_0950